AGORA2 Ruminococcaceae nov ERR1022317: Vitamin B12 metabolism
Organism: Ruminococcaceae nov ERR1022317
8 reactions and 2 genes.

1. Cobinamide adenyltransferase (CBIAT), EC 2.5.1.17
   ATP + Cobinamide + H+ <-> Adenosyl cobinamide + triphosphate(5-)  (cytosol)

2. Adenosyl cobinamide kinase (GTP) (ADOCBIK2), EC 2.7.1.156
   Adenosyl cobinamide + GTP -> Adenosyl cobinamide phosphate + GDP + H+  (cytosol)

3. Adenosyl cobinamide phosphate guanyltransferase (ACBIPGT), EC 2.7.1.156
   Adenosyl cobinamide phosphate + GTP + H+ -> Adenosine-GDP-cobinamide + Diphosphate  (cytosol)

4. Adenosylcobalamin 5-phosphate synthase (ADOCBLS), EC 3.1.3.73
   Adenosine-GDP-cobinamide + N1-(alpha-D-ribosyl)-5,6-dimethylbenzimidazole -> Adenosylcobalamin + GMP + H+  (cytosol)

5. Oxygen Independent coproporphyrinogen-III oxidase (CPPPGO2), EC 1.3.99.22
   2 S-Adenosyl-L-methionine + Coproporphyrinogen III -> 2 CO2 + 2 5-Deoxyadenosine + 2 L-methionine + Protoporphyrinogen IX  (cytosol)

6. alpha-ribazole 5-phosphate phosphatase (RZ5PP), EC 3.1.3.-
   N1-(5-Phospho-alpha-D-ribosyl)-5,6-dimethylbenzimidazole + H2O -> phosphate + N1-(alpha-D-ribosyl)-5,6-dimethylbenzimidazole  (cytosol)
   Genes: ERR1022317.contigs.RAST.CDS.1150

7. S adenosyl L methionine uroporphyrinogen III C methyltransferase (UPP3MT3)
   S-Adenosyl-L-methionine + Uroporphyrinogen III <-> S-Adenosyl-L-homocysteine + H+ + Precorrin 1  (cytosol)
   Genes: ERR1022317.contigs.RAST.CDS.679

8. S adenosyl L methionine precorrin 1 C methyltransferase (P1CM)
   S-Adenosyl-L-methionine + Precorrin 1 <-> S-Adenosyl-L-homocysteine + dihydrosirohydrochlorin  (cytosol)
   Genes: ERR1022317.contigs.RAST.CDS.679

Genes: ERR1022317.contigs.RAST.CDS.679, ERR1022317.contigs.RAST.CDS.1150